Nucleotide metabolism - Chlamydia trachomatis L2b/8200/07
KEGG pathway ctlq01232
Organism: Chlamydia trachomatis L2b/8200/07 (Prokaryotes > Bacteria > Chlamydiota > Chlamydia)
Projected from a reference pathway through KEGG orthologs, so not all of it need apply to this organism.
Class: Pathway map

[Deoxyribonucleotide biosynthesis, ADP/GDP/CDP/UDP => dATP/dGTP/dCTP/dUTP (module M00053, complete in this genome)]
1. ADP => dADP. dADP + Thioredoxin disulfide + H2O <=> Thioredoxin + ADP (R02017, EC 1.17.4.1). Catalysed by ribonucleoside-diphosphate reductase alpha chain: L2B8200_00880; ribonucleoside-diphosphate reductase beta chain: L2B8200_00881.
2. dADP <=> dATP. ATP + dADP <=> ADP + dATP (R01137, EC 2.7.4.6). Catalysed by nucleoside-diphosphate kinase: L2B8200_00525.
3. New starting compound: GDP => dGDP. dGDP + Thioredoxin disulfide + H2O <=> GDP + Thioredoxin (R02019, EC 1.17.4.1). Catalysed by ribonucleoside-diphosphate reductase alpha chain: L2B8200_00880; ribonucleoside-diphosphate reductase beta chain: L2B8200_00881.
4. dGDP <=> dGTP. ATP + dGDP <=> ADP + dGTP (R01857, EC 2.7.4.6). Catalysed by nucleoside-diphosphate kinase: L2B8200_00525.
5. New starting compound: CDP => dCDP. dCDP + Thioredoxin disulfide + H2O <=> Thioredoxin + CDP (R02024, EC 1.17.4.1). Catalysed by ribonucleoside-diphosphate reductase alpha chain: L2B8200_00880; ribonucleoside-diphosphate reductase beta chain: L2B8200_00881.
6. dCDP <=> dCTP. ATP + dCDP <=> ADP + dCTP (R02326, EC 2.7.4.6). Catalysed by nucleoside-diphosphate kinase: L2B8200_00525.
7. New starting compound: UDP <=> dUDP. dUDP + Thioredoxin disulfide + H2O <=> Thioredoxin + UDP (R02018, EC 1.17.4.1). Catalysed by ribonucleoside-diphosphate reductase alpha chain: L2B8200_00880; ribonucleoside-diphosphate reductase beta chain: L2B8200_00881.
8. dUDP <=> dUTP. ATP + dUDP <=> ADP + dUTP (R02331, EC 2.7.4.6). Catalysed by nucleoside-diphosphate kinase: L2B8200_00525.

[Pyrimidine ribonucleotide biosynthesis, UMP => UDP/UTP,CDP/CTP (module M00052, complete in this genome)]
1. UMP <=> UDP. ATP + UMP <=> ADP + UDP (R00158, EC 2.7.4.22). Catalysed by uridylate kinase: L2B8200_00715.
2. UDP <=> UTP. ATP + UDP <=> ADP + UTP (R00156, EC 2.7.4.6). Catalysed by nucleoside-diphosphate kinase: L2B8200_00525.
3. UTP => CTP. ATP + UTP + Ammonia <=> ADP + Orthophosphate + CTP (R00571, EC 6.3.4.2). Catalysed by CTP synthase: L2B8200_00184. Alternatively: ATP + UTP + L-Glutamine + H2O <=> ADP + Orthophosphate + CTP + L-Glutamate (R00573, EC 6.3.4.2). Catalysed by CTP synthase: L2B8200_00184.
4. CTP <=> CDP. ATP + CDP <=> ADP + CTP (R00570, EC 2.7.4.6). Catalysed by nucleoside-diphosphate kinase: L2B8200_00525.

[Pyrimidine deoxyribonucleotide biosynthesis, UDP => dTTP (module M00938, partly present)]
1. UDP <=> dUDP. Reaction R02018 (L2B8200_00880, L2B8200_00881), as in step 7 of module M00053.
2. dUDP <=> dUTP. Reaction R02331 (L2B8200_00525), as in step 8 of module M00053.
3. dUTP => dUMP. dUTP + H2O <=> dUMP + Diphosphate (R02100, EC 3.6.1.23). Catalysed by dUTP diphosphatase: L2B8200_00297.
4. dUMP => dTMP. Reaction R02101 or R06613. No gene is listed for this step.
5. dTMP => dTDP. ATP + dTMP <=> ADP + dTDP (R02094, EC 2.7.4.9). Catalysed by dTMP kinase: L2B8200_00189.
6. dTDP <=> dTTP. ATP + dTDP <=> ADP + dTTP (R02093, EC 2.7.4.6). Catalysed by nucleoside-diphosphate kinase: L2B8200_00525.

[Adenine ribonucleotide degradation, AMP => Urate (module M00958, partly present)]
1. AMP => IMP. Reaction R00181. No gene is listed for this step.
2. IMP => Inosine. IMP + H2O <=> Inosine + Orthophosphate (R01126, EC 3.1.3.5). Catalysed by 5'/3'-nucleotidase: L2B8200_00221.
3. From the substrate of step 1: AMP => Adenosine. AMP + H2O <=> Adenosine + Orthophosphate (R00183, EC 3.1.3.5). Catalysed by 5'/3'-nucleotidase: L2B8200_00221.
4. Adenosine => Inosine. Adenosine + H2O <=> Inosine + Ammonia (R01560, EC 3.5.4.4). Catalysed by purine-nucleoside/S-methyl-5'-thioadenosine phosphorylase / adenosine deaminase: L2B8200_00058.
5. Inosine <=> Hypoxanthine. Inosine + Orthophosphate <=> Hypoxanthine + alpha-D-Ribose 1-phosphate (R01863, EC 2.4.2.1). Catalysed by purine-nucleoside/S-methyl-5'-thioadenosine phosphorylase / adenosine deaminase: L2B8200_00058.
6. Hypoxanthine => Xanthine. Reaction R01768 or R01769. No gene is listed for this step.
7. Xanthine => Urate. Reaction R02103 or R02107. No gene is listed for this step.

[Adenine ribonucleotide biosynthesis, IMP => ADP,ATP (module M00049, partly present)]
1. IMP => N6-(1,2-Dicarboxyethyl)-AMP. Reaction R01135. No gene is listed for this step.
2. N6-(1,2-Dicarboxyethyl)-AMP => AMP. Reaction R01083. No gene is listed for this step.
3. AMP <=> ADP. ATP + AMP <=> 2 ADP (R00127, EC 2.7.4.3). Catalysed by adenylate kinase: L2B8200_00130.
4. ADP <=> ATP. ATP + NDP <=> ADP + Nucleoside triphosphate (R00331, EC 2.7.4.6). Catalysed by nucleoside-diphosphate kinase: L2B8200_00525.

[Guanine ribonucleotide biosynthesis, IMP => GDP,GTP (module M00050, partly present)]
1. IMP => Xanthosine 5'-phosphate. Reaction R01130. No gene is listed for this step.
2. Xanthosine 5'-phosphate => GMP. Reaction R01230 or R01231. No gene is listed for this step.
3. GMP <=> GDP. ATP + GMP <=> ADP + GDP (R00332, EC 2.7.4.8). Catalysed by guanylate kinase: L2B8200_00032.
4. GDP <=> GTP. ATP + GDP <=> ADP + GTP (R00330, EC 2.7.4.6). Catalysed by nucleoside-diphosphate kinase: L2B8200_00525.

[Guanine ribonucleotide degradation, GMP => Urate (module M00959, partly present)]
1. GMP => Guanosine. GMP + H2O <=> Guanosine + Orthophosphate (R01227, EC 3.1.3.5). Catalysed by 5'/3'-nucleotidase: L2B8200_00221.
2. Guanosine <=> Guanine. Guanosine + Orthophosphate <=> Guanine + alpha-D-Ribose 1-phosphate (R02147, EC 2.4.2.1). Catalysed by purine-nucleoside/S-methyl-5'-thioadenosine phosphorylase / adenosine deaminase: L2B8200_00058.
3. Guanine => Xanthine. Reaction R01676. No gene is listed for this step.
4. Xanthine => Urate. Reaction R02103 or R02107. No gene is listed for this step.

[Further reactions]
  AMP => Adenine. AMP + H2O <=> Adenine + D-Ribose 5-phosphate (R00182, EC 3.2.2.4). Catalysed by AMP nucleosidase: L2B8200_00798.
  dGMP => Deoxyguanosine. dGMP + H2O <=> Deoxyguanosine + Orthophosphate (R01968, EC 3.1.3.5). Catalysed by 5'/3'-nucleotidase: L2B8200_00221.
  dGMP <=> dGDP. ATP + dGMP <=> ADP + dGDP (R02090, EC 2.7.4.8). Catalysed by guanylate kinase: L2B8200_00032.
  UMP => Uridine. UMP + H2O <=> Uridine + Orthophosphate (R00963, EC 3.1.3.5). Catalysed by 5'/3'-nucleotidase: L2B8200_00221.
  CMP => Cytidine. CMP + H2O <=> Cytidine + Orthophosphate (R00511, EC 3.1.3.5). Catalysed by 5'/3'-nucleotidase: L2B8200_00221.
  CMP <=> CDP. ATP + CMP <=> ADP + CDP (R00512, EC 2.7.4.25). Catalysed by CMP/dCMP kinase: L2B8200_00471.
  dUMP => dUDP. ATP + dUMP <=> ADP + dUDP (R02098, EC 2.7.4.9). Catalysed by dTMP kinase: L2B8200_00189.
  dUMP => Deoxyuridine. dUMP + H2O <=> Deoxyuridine + Orthophosphate (R02102, EC 3.1.3.5). Catalysed by 5'/3'-nucleotidase: L2B8200_00221.
  dCMP => Deoxycytidine. dCMP + H2O <=> Deoxycytidine + Orthophosphate (R01664, EC 3.1.3.5). Catalysed by 5'/3'-nucleotidase: L2B8200_00221.
  dCMP <=> dCDP. ATP + dCMP <=> ADP + dCDP (R01665, EC 2.7.4.25). Catalysed by CMP/dCMP kinase: L2B8200_00471.
  dCTP => dUTP. dCTP + H2O <=> dUTP + Ammonia (R02325, EC 3.5.4.13). Catalysed by dCTP deaminase: L2B8200_00041.
  dTMP => Thymidine. dTMP + H2O <=> Thymidine + Orthophosphate (R01569, EC 3.1.3.5). Catalysed by 5'/3'-nucleotidase: L2B8200_00221.
  dTTP => dTMP. dTTP + H2O <=> dTMP + Diphosphate (R11323, EC 3.6.1.-). Catalysed by nucleoside triphosphate pyrophosphatase: L2B8200_00360.
  Adenosine <=> Adenine. Adenosine + Orthophosphate <=> Adenine + alpha-D-Ribose 1-phosphate (R01561, EC 2.4.2.1). Catalysed by purine-nucleoside/S-methyl-5'-thioadenosine phosphorylase / adenosine deaminase: L2B8200_00058.
  Xanthosine 5'-phosphate => Xanthosine. Xanthosine 5'-phosphate + H2O <=> Xanthosine + Orthophosphate (R02719, EC 3.1.3.5). Catalysed by 5'/3'-nucleotidase: L2B8200_00221.
  UTP => UMP. UTP + H2O <=> UMP + Diphosphate (R00662, EC 3.6.1.-). Catalysed by nucleoside triphosphate pyrophosphatase: L2B8200_00360.
  CTP => CMP. CTP + H2O <=> CMP + Diphosphate (R00515, EC 3.6.1.-). Catalysed by nucleoside triphosphate pyrophosphatase: L2B8200_00360.
  XTP => Xanthosine 5'-phosphate. XTP + H2O <=> Xanthosine 5'-phosphate + Diphosphate (R02720, EC 3.6.1.66). Catalysed by XTP/dITP diphosphohydrolase: L2B8200_00635.
  dIDP <=> dITP. ATP + dIDP <=> ADP + dITP (R03530, EC 2.7.4.6). Catalysed by nucleoside-diphosphate kinase: L2B8200_00525.
  dITP => 2'-Deoxyinosine 5'-phosphate. dITP + H2O <=> 2'-Deoxyinosine 5'-phosphate + Diphosphate (R03531, EC 3.6.1.66). Catalysed by XTP/dITP diphosphohydrolase: L2B8200_00635.
  2'-Deoxyinosine 5'-phosphate => Deoxyinosine. 2'-Deoxyinosine 5'-phosphate + H2O <=> Deoxyinosine + Orthophosphate (R12958, EC 3.1.3.5). Catalysed by 5'/3'-nucleotidase: L2B8200_00221.
  IDP <=> ITP. ATP + IDP <=> ADP + ITP (R00722, EC 2.7.4.6). Catalysed by nucleoside-diphosphate kinase: L2B8200_00525.
  dAMP <=> dADP. ATP + dAMP <=> ADP + dADP (R01547, EC 2.7.4.3). Catalysed by adenylate kinase: L2B8200_00130.
  dAMP => Deoxyadenosine. dAMP + H2O <=> Deoxyadenosine + Orthophosphate (R02088, EC 3.1.3.5). Catalysed by 5'/3'-nucleotidase: L2B8200_00221.

[Modules complete in this genome]
  Pyrimidine ribonucleotide biosynthesis, UMP => UDP/UTP,CDP/CTP (M00052)
  Deoxyribonucleotide biosynthesis, ADP/GDP/CDP/UDP => dATP/dGTP/dCTP/dUTP (M00053)
